A KEGG organism pathway
Organism: Treponema pallidum subsp. pertenue Gauthier (Prokaryotes > Bacteria > Spirochaetota > Treponema)
Genes are placed on KEGG's reference pathway by orthology. The organism may not use every step.

Reactions:
* Phenylpyruvate <=> L-Phenylalanine. L-Phenylalanine + 2-Oxoglutarate <=> Phenylpyruvate + L-Glutamate (R00694, EC 2.6.1.1). Catalysed by aspartate aminotransferase: TPEGAU_0223.
* 3-(4-Hydroxyphenyl)pyruvate <=> L-Tyrosine. L-Tyrosine + 2-Oxoglutarate <=> 3-(4-Hydroxyphenyl)pyruvate + L-Glutamate (R00734, EC 2.6.1.1). Catalysed by aspartate aminotransferase: TPEGAU_0223.

The pathway described above: Phenylalanine, tyrosine and tryptophan biosynthesis - Treponema pallidum subsp. pertenue Gauthier
KEGG pathway tpg00400
Class: Metabolism > Amino acid metabolism
